model_alt (HerbertYao/algal-pcFBA): Reactions with no subsystem (part 14 of 25)
Organism: Chlamydomonas reinhardtii
8829 reactions and 77 genes.

4591. enzymeForm_MI4PP_cplx_x(547)
   1.73632 cplx_x(547) -> enzyme_MI4PP  (cytosol)

4592. enzymeForm_MI4PP_rev_cplx_x(547)
   1.73632 cplx_x(547) -> enzyme_MI4PP_rev  (cytosol)

4593. cplxForm_x(548)
   protein_Cre03.g180250 -> cplx_x(548)  (cytosol)

4594. enzymeForm_MI3PSA_cplx_x(548)
   1.19676 cplx_x(548) -> enzyme_MI3PSA  (cytosol)

4595. enzymeForm_MI3PSA_rev_cplx_x(548)
   1.19676 cplx_x(548) -> enzyme_MI3PSA_rev  (cytosol)

4596. enzymeForm_MI3PSB_cplx_x(548)
   1.19676 cplx_x(548) -> enzyme_MI3PSB  (cytosol)

4597. enzymeForm_MI3PSB_rev_cplx_x(548)
   1.19676 cplx_x(548) -> enzyme_MI3PSB_rev  (cytosol)

4598. cplxForm_x(549)
   protein_Cre13.g568600 -> cplx_x(549)  (cytosol)

4599. enzymeForm_MIHKPP_cplx_x(549)
   0.973831 cplx_x(549) -> enzyme_MIHKPP  (cytosol)

4600. enzymeForm_MIHKPP_rev_cplx_x(549)
   0.973831 cplx_x(549) -> enzyme_MIHKPP_rev  (cytosol)

4601. enzymeForm_MITKP_cplx_x(549)
   0.973831 cplx_x(549) -> enzyme_MITKP  (cytosol)

4602. enzymeForm_MITKP_rev_cplx_x(549)
   0.973831 cplx_x(549) -> enzyme_MITKP_rev  (cytosol)

4603. cplxForm_x(550)
   protein_Cre01.g025850 -> cplx_x(550)  (cytosol)

4604. enzymeForm_MIOOR_cplx_x(550)
   0.504029 cplx_x(550) -> enzyme_MIOOR  (cytosol)

4605. enzymeForm_MIOOR_rev_cplx_x(550)
   0.504029 cplx_x(550) -> enzyme_MIOOR_rev  (cytosol)

4606. cplxForm_x(551)
   protein_Cre16.g675650 -> cplx_x(551)  (cytosol)

4607. enzymeForm_MMSD_cplx_x(551)
   1.15812 cplx_x(551) -> enzyme_MMSD  (cytosol)

4608. enzymeForm_MMSD_rev_cplx_x(551)
   1.15812 cplx_x(551) -> enzyme_MMSD_rev  (cytosol)

4609. enzymeForm_MMSDH_cplx_x(551)
   1.15812 cplx_x(551) -> enzyme_MMSDH  (cytosol)

4610. enzymeForm_MMSDH_rev_cplx_x(551)
   1.15812 cplx_x(551) -> enzyme_MMSDH_rev  (cytosol)

4611. cplxForm_x(552)
   protein_Cre05.g245550 -> cplx_x(552)  (cytosol)

4612. enzymeForm_PAIL4PT18111Z160_cplx_x(552)
   0.402709 cplx_x(552) -> enzyme_PAIL4PT18111Z160  (cytosol)

4613. enzymeForm_PAIL4PT18111Z160_rev_cplx_x(552)
   0.402709 cplx_x(552) -> enzyme_PAIL4PT18111Z160_rev  (cytosol)

4614. enzymeForm_PAIL4PT1819Z160_cplx_x(552)
   0.402709 cplx_x(552) -> enzyme_PAIL4PT1819Z160  (cytosol)

4615. enzymeForm_PAIL4PT1819Z160_rev_cplx_x(552)
   0.402709 cplx_x(552) -> enzyme_PAIL4PT1819Z160_rev  (cytosol)

4616. cplxForm_x(553)
   protein_Cre06.g304650 -> cplx_x(553)  (cytosol)

4617. enzymeForm_PAIL4PT18111Z160_cplx_x(553)
   0.406038 cplx_x(553) -> enzyme_PAIL4PT18111Z160  (cytosol)

4618. enzymeForm_PAIL4PT18111Z160_rev_cplx_x(553)
   0.406038 cplx_x(553) -> enzyme_PAIL4PT18111Z160_rev  (cytosol)

4619. enzymeForm_PAIL4PT1819Z160_cplx_x(553)
   0.406038 cplx_x(553) -> enzyme_PAIL4PT1819Z160  (cytosol)

4620. enzymeForm_PAIL4PT1819Z160_rev_cplx_x(553)
   0.406038 cplx_x(553) -> enzyme_PAIL4PT1819Z160_rev  (cytosol)

4621. cplxForm_x(556)
   protein_Cre12.g523050 -> cplx_x(556)  (cytosol)

4622. enzymeForm_PAIL45PT18111Z160_cplx_x(556)
   0.379998 cplx_x(556) -> enzyme_PAIL45PT18111Z160  (cytosol)

4623. enzymeForm_PAIL45PT18111Z160_rev_cplx_x(556)
   0.379998 cplx_x(556) -> enzyme_PAIL45PT18111Z160_rev  (cytosol)

4624. enzymeForm_PAIL45PT1819Z160_cplx_x(556)
   0.379998 cplx_x(556) -> enzyme_PAIL45PT1819Z160  (cytosol)

4625. enzymeForm_PAIL45PT1819Z160_rev_cplx_x(556)
   0.379998 cplx_x(556) -> enzyme_PAIL45PT1819Z160_rev  (cytosol)

4626. cplxForm_x(554)
   protein_Cre06.g249950 -> cplx_x(554)  (cytosol)

4627. enzymeForm_PAIL45PT18111Z160_cplx_x(554)
   0.716689 cplx_x(554) -> enzyme_PAIL45PT18111Z160  (cytosol)

4628. enzymeForm_PAIL45PT18111Z160_rev_cplx_x(554)
   0.716689 cplx_x(554) -> enzyme_PAIL45PT18111Z160_rev  (cytosol)

4629. enzymeForm_PAIL45PT1819Z160_cplx_x(554)
   0.716689 cplx_x(554) -> enzyme_PAIL45PT1819Z160  (cytosol)

4630. enzymeForm_PAIL45PT1819Z160_rev_cplx_x(554)
   0.716689 cplx_x(554) -> enzyme_PAIL45PT1819Z160_rev  (cytosol)

4631. cplxForm_x(555)
   protein_Cre09.g400478 -> cplx_x(555)  (cytosol)

4632. enzymeForm_PAIL45PT18111Z160_cplx_x(555)
   0.761381 cplx_x(555) -> enzyme_PAIL45PT18111Z160  (cytosol)

4633. enzymeForm_PAIL45PT18111Z160_rev_cplx_x(555)
   0.761381 cplx_x(555) -> enzyme_PAIL45PT18111Z160_rev  (cytosol)

4634. enzymeForm_PAIL45PT1819Z160_cplx_x(555)
   0.761381 cplx_x(555) -> enzyme_PAIL45PT1819Z160  (cytosol)

4635. enzymeForm_PAIL45PT1819Z160_rev_cplx_x(555)
   0.761381 cplx_x(555) -> enzyme_PAIL45PT1819Z160_rev  (cytosol)

4636. cplxForm_x(557)
   protein_Cre12.g530050 -> cplx_x(557)  (cytosol)

4637. enzymeForm_PAIL45PH18111Z160_cplx_x(557)
   0.51232 cplx_x(557) -> enzyme_PAIL45PH18111Z160  (cytosol)

4638. enzymeForm_PAIL45PH18111Z160_rev_cplx_x(557)
   0.51232 cplx_x(557) -> enzyme_PAIL45PH18111Z160_rev  (cytosol)

4639. enzymeForm_PAIL45PH1819Z160_cplx_x(557)
   0.51232 cplx_x(557) -> enzyme_PAIL45PH1819Z160  (cytosol)

4640. enzymeForm_PAIL45PH1819Z160_rev_cplx_x(557)
   0.51232 cplx_x(557) -> enzyme_PAIL45PH1819Z160_rev  (cytosol)

4641. cplxForm_x(558)
   protein_Cre06.g270200 -> cplx_x(558)  (cytosol)

4642. enzymeForm_PAIL45ITPH18111Z160_cplx_x(558)
   1.19238 cplx_x(558) -> enzyme_PAIL45ITPH18111Z160  (cytosol)

4643. enzymeForm_PAIL45ITPH18111Z160_rev_cplx_x(558)
   1.19238 cplx_x(558) -> enzyme_PAIL45ITPH18111Z160_rev  (cytosol)

4644. enzymeForm_PAIL45ITPH1819Z160_cplx_x(558)
   1.19238 cplx_x(558) -> enzyme_PAIL45ITPH1819Z160  (cytosol)

4645. enzymeForm_PAIL45ITPH1819Z160_rev_cplx_x(558)
   1.19238 cplx_x(558) -> enzyme_PAIL45ITPH1819Z160_rev  (cytosol)

4646. cplxForm_x(559)
   protein_Cre01.g035500 -> cplx_x(559)  (cytosol)

4647. enzymeForm_PAIL3PT1819Z160_cplx_x(559)
   0.663344 cplx_x(559) -> enzyme_PAIL3PT1819Z160  (cytosol)

4648. enzymeForm_PAIL3PT1819Z160_rev_cplx_x(559)
   0.663344 cplx_x(559) -> enzyme_PAIL3PT1819Z160_rev  (cytosol)

4649. enzymeForm_PAIL3PT18111Z160_cplx_x(559)
   0.663344 cplx_x(559) -> enzyme_PAIL3PT18111Z160  (cytosol)

4650. enzymeForm_PAIL3PT18111Z160_rev_cplx_x(559)
   0.663344 cplx_x(559) -> enzyme_PAIL3PT18111Z160_rev  (cytosol)

4651. cplxForm_x(560)
   protein_Cre12.g512300 -> cplx_x(560)  (cytosol)

4652. enzymeForm_LLOX13_cplx_x(560)
   0.681782 cplx_x(560) -> enzyme_LLOX13  (cytosol)

4653. enzymeForm_LLOX13_rev_cplx_x(560)
   0.681782 cplx_x(560) -> enzyme_LLOX13_rev  (cytosol)

4654. cplxForm_x(561)
   protein_Cre17.g734200 -> cplx_x(561)  (cytosol)

4655. enzymeForm_DAPAT_cplx_x(561)
   1.34066 cplx_x(561) -> enzyme_DAPAT  (cytosol)

4656. enzymeForm_DAPAT_rev_cplx_x(561)
   1.34066 cplx_x(561) -> enzyme_DAPAT_rev  (cytosol)

4657. cplxForm_x(562)
   protein_Cre05.g237400 -> cplx_x(562)  (cytosol)

4658. enzymeForm_DAPEP_cplx_x(562)
   1.70332 cplx_x(562) -> enzyme_DAPEP  (cytosol)

4659. enzymeForm_DAPEP_rev_cplx_x(562)
   1.70332 cplx_x(562) -> enzyme_DAPEP_rev  (cytosol)

4660. cplxForm_x(563)
   protein_Cre01.g050100 -> cplx_x(563)  (cytosol)

4661. enzymeForm_DAPDC_cplx_x(563)
   1.26729 cplx_x(563) -> enzyme_DAPDC  (cytosol)

4662. enzymeForm_DAPDC_rev_cplx_x(563)
   1.26729 cplx_x(563) -> enzyme_DAPDC_rev  (cytosol)

4663. cplxForm_x(564)
   protein_Cre02.g107300 -> cplx_x(564)  (cytosol)

4664. enzymeForm_DHDPS_cplx_x(564)
   1.59656 cplx_x(564) -> enzyme_DHDPS  (cytosol)

4665. enzymeForm_DHDPS_rev_cplx_x(564)
   1.59656 cplx_x(564) -> enzyme_DHDPS_rev  (cytosol)

4666. cplxForm_x(565)
   protein_Cre14.g627850 -> cplx_x(565)  (cytosol)

4667. enzymeForm_DHPR_cplx_x(565)
   1.75493 cplx_x(565) -> enzyme_DHPR  (cytosol)

4668. enzymeForm_DHPR_rev_cplx_x(565)
   1.75493 cplx_x(565) -> enzyme_DHPR_rev  (cytosol)

4669. cplxForm_x(566)
   protein_Cre16.g656300 -> cplx_x(566)  (cytosol)

4670. enzymeForm_DHPR_cplx_x(566)
   1.7544 cplx_x(566) -> enzyme_DHPR  (cytosol)

4671. enzymeForm_DHPR_rev_cplx_x(566)
   1.7544 cplx_x(566) -> enzyme_DHPR_rev  (cytosol)

4672. cplxForm_x(567)
   protein_Cre03.g160500 -> cplx_x(567)  (cytosol)

4673. enzymeForm_LYSTLm_cplx_x(567)
   1.04375 cplx_x(567) -> enzyme_LYSTLm  (cytosol)

4674. enzymeForm_LYSTLm_rev_cplx_x(567)
   1.04375 cplx_x(567) -> enzyme_LYSTLm_rev  (cytosol)

4675. enzymeForm_LYSTL_cplx_x(567)
   1.04375 cplx_x(567) -> enzyme_LYSTL  (cytosol)

4676. enzymeForm_LYSTL_rev_cplx_x(567)
   1.04375 cplx_x(567) -> enzyme_LYSTL_rev  (cytosol)

4677. cplxForm_x(568)
   protein_Cre06.g296250 -> cplx_x(568)  (cytosol)

4678. enzymeForm_LYSTLm_cplx_x(568)
   1.03269 cplx_x(568) -> enzyme_LYSTLm  (cytosol)

4679. enzymeForm_LYSTLm_rev_cplx_x(568)
   1.03269 cplx_x(568) -> enzyme_LYSTLm_rev  (cytosol)

4680. cplxForm_x(569)
   protein_Cre09.g391450 -> cplx_x(569)  (cytosol)

4681. enzymeForm_COORr_cplx_x(569)
   1.01315 cplx_x(569) -> enzyme_COORr  (cytosol)

4682. enzymeForm_COORr_rev_cplx_x(569)
   1.01315 cplx_x(569) -> enzyme_COORr_rev  (cytosol)

4683. cplxForm_x(570)
   protein_Cre09.g391650 -> cplx_x(570)  (cytosol)

4684. enzymeForm_COORr_cplx_x(570)
   1.01071 cplx_x(570) -> enzyme_COORr  (cytosol)

4685. enzymeForm_COORr_rev_cplx_x(570)
   1.01071 cplx_x(570) -> enzyme_COORr_rev  (cytosol)

4686. cplxForm_x(71)
   protein_Cre01.g000650 -> cplx_x(71)  (cytosol)

4687. enzymeForm_MMAOR_cplx_x(71)
   0.889595 cplx_x(71) -> enzyme_MMAOR  (cytosol)

4688. enzymeForm_MMAOR_rev_cplx_x(71)
   0.889595 cplx_x(71) -> enzyme_MMAOR_rev  (cytosol)

4689. cplxForm_x(72)
   protein_Cre09.g402515 -> cplx_x(72)  (cytosol)

4690. enzymeForm_MMAOR_cplx_x(72)
   0.949855 cplx_x(72) -> enzyme_MMAOR  (cytosol)

4691. enzymeForm_MMAOR_rev_cplx_x(72)
   0.949855 cplx_x(72) -> enzyme_MMAOR_rev  (cytosol)

4692. cplxForm_x(571)
   protein_Cre03.g204250 -> cplx_x(571)  (cytosol)

4693. enzymeForm_ADSH_cplx_x(571)
   1.24668 cplx_x(571) -> enzyme_ADSH  (cytosol)

4694. enzymeForm_ADSH_rev_cplx_x(571)
   1.24668 cplx_x(571) -> enzyme_ADSH_rev  (cytosol)

4695. enzymeForm_ADSHm_cplx_x(571)
   1.24668 cplx_x(571) -> enzyme_ADSHm  (cytosol)

4696. enzymeForm_ADSHm_rev_cplx_x(571)
   1.24668 cplx_x(571) -> enzyme_ADSHm_rev  (cytosol)

4697. enzymeForm_SEAHCYSHYD_cplx_x(571)
   1.24668 cplx_x(571) -> enzyme_SEAHCYSHYD  (cytosol)

4698. enzymeForm_SEAHCYSHYD_rev_cplx_x(571)
   1.24668 cplx_x(571) -> enzyme_SEAHCYSHYD_rev  (cytosol)

4699. cplxForm_x(572)
   protein_Cre12.g542850 -> cplx_x(572)  (cytosol)

4700. enzymeForm_ACDO_cplx_x(572)
   2.26785 cplx_x(572) -> enzyme_ACDO  (cytosol)

4701. enzymeForm_ACDO_rev_cplx_x(572)
   2.26785 cplx_x(572) -> enzyme_ACDO_rev  (cytosol)

4702. enzymeForm_ACDO_co_cplx_x(572)
   2.26785 cplx_x(572) -> enzyme_ACDO_co  (cytosol)

4703. enzymeForm_ACDO_co_rev_cplx_x(572)
   2.26785 cplx_x(572) -> enzyme_ACDO_co_rev  (cytosol)

4704. cplxForm_x(573)
   protein_Cre06.g306400 -> cplx_x(573)  (cytosol)

4705. enzymeForm_ACPCS_cplx_x(573)
   1.38199 cplx_x(573) -> enzyme_ACPCS  (cytosol)

4706. enzymeForm_ACPCS_rev_cplx_x(573)
   1.38199 cplx_x(573) -> enzyme_ACPCS_rev  (cytosol)

4707. cplxForm_x(574)
   protein_Cre01.g016528 -> cplx_x(574)  (cytosol)

4708. enzymeForm_ACRS_cplx_x(574)
   1.2363 cplx_x(574) -> enzyme_ACRS  (cytosol)

4709. enzymeForm_ACRS_rev_cplx_x(574)
   1.2363 cplx_x(574) -> enzyme_ACRS_rev  (cytosol)

4710. enzymeForm_ACRSP_cplx_x(574)
   1.2363 cplx_x(574) -> enzyme_ACRSP  (cytosol)

4711. enzymeForm_ACRSP_rev_cplx_x(574)
   1.2363 cplx_x(574) -> enzyme_ACRSP_rev  (cytosol)

4712. cplxForm_x(575)
   protein_Cre10.g461750 -> cplx_x(575)  (cytosol)

4713. enzymeForm_DMT_cplx_x(575)
   0.414343 cplx_x(575) -> enzyme_DMT  (cytosol)

4714. enzymeForm_DMT_rev_cplx_x(575)
   0.414343 cplx_x(575) -> enzyme_DMT_rev  (cytosol)

4715. cplxForm_x(576)
   protein_Cre12.g484600 -> cplx_x(576)  (cytosol)

4716. enzymeForm_DMT_cplx_x(576)
   1.00428 cplx_x(576) -> enzyme_DMT  (cytosol)

4717. enzymeForm_DMT_rev_cplx_x(576)
   1.00428 cplx_x(576) -> enzyme_DMT_rev  (cytosol)

4718. cplxForm_x(577)
   protein_Cre08.g363300 -> cplx_x(577)  (cytosol)

4719. enzymeForm_M5TAP_cplx_x(577)
   1.43534 cplx_x(577) -> enzyme_M5TAP  (cytosol)

4720. enzymeForm_M5TAP_rev_cplx_x(577)
   1.43534 cplx_x(577) -> enzyme_M5TAP_rev  (cytosol)

4721. cplxForm_x(578)
   protein_Cre16.g673550 -> cplx_x(578)  (cytosol)

4722. enzymeForm_M5TRK_cplx_x(578)
   0.819284 cplx_x(578) -> enzyme_M5TRK  (cytosol)

4723. enzymeForm_M5TRK_rev_cplx_x(578)
   0.819284 cplx_x(578) -> enzyme_M5TRK_rev  (cytosol)

4724. enzymeForm_M5TRPI_cplx_x(578)
   0.819284 cplx_x(578) -> enzyme_M5TRPI  (cytosol)

4725. enzymeForm_M5TRPI_rev_cplx_x(578)
   0.819284 cplx_x(578) -> enzyme_M5TRPI_rev  (cytosol)

4726. cplxForm_x(579)
   protein_Cre16.g687518 -> cplx_x(579)  (cytosol)

4727. enzymeForm_M5TRPI_cplx_x(579)
   1.64795 cplx_x(579) -> enzyme_M5TRPI  (cytosol)

4728. enzymeForm_M5TRPI_rev_cplx_x(579)
   1.64795 cplx_x(579) -> enzyme_M5TRPI_rev  (cytosol)

4729. cplxForm_x(580)
   protein_Cre06.g250200 -> cplx_x(580)  (cytosol)

4730. enzymeForm_MAT_cplx_x(580)
   1.46313 cplx_x(580) -> enzyme_MAT  (cytosol)

4731. enzymeForm_MAT_rev_cplx_x(580)
   1.46313 cplx_x(580) -> enzyme_MAT_rev  (cytosol)

4732. enzymeForm_MATm_cplx_x(580)
   1.46313 cplx_x(580) -> enzyme_MATm  (cytosol)

4733. enzymeForm_MATm_rev_cplx_x(580)
   1.46313 cplx_x(580) -> enzyme_MATm_rev  (cytosol)

4734. cplxForm_x(582)
   protein_Cre12.g560550 -> cplx_x(582)  (cytosol)

4735. enzymeForm_METTF_cplx_x(582)
   1.47635 cplx_x(582) -> enzyme_METTF  (cytosol)

4736. enzymeForm_METTF_rev_cplx_x(582)
   1.47635 cplx_x(582) -> enzyme_METTF_rev  (cytosol)

4737. cplxForm_x(581)
   protein_Cre09.g392729 -> cplx_x(581)  (cytosol)

4738. enzymeForm_METTF_cplx_x(581)
   1.09233 cplx_x(581) -> enzyme_METTF  (cytosol)

4739. enzymeForm_METTF_rev_cplx_x(581)
   1.09233 cplx_x(581) -> enzyme_METTF_rev  (cytosol)

4740. cplxForm_x(584)
   protein_Cre12.g487100 -> cplx_x(584)  (cytosol)

4741. enzymeForm_METTL_cplx_x(584)
   1.00177 cplx_x(584) -> enzyme_METTL  (cytosol)

4742. enzymeForm_METTL_rev_cplx_x(584)
   1.00177 cplx_x(584) -> enzyme_METTL_rev  (cytosol)

4743. cplxForm_x(583)
   protein_Cre02.g087950 -> cplx_x(583)  (cytosol)

4744. enzymeForm_METTL_cplx_x(583)
   0.747317 cplx_x(583) -> enzyme_METTL  (cytosol)

4745. enzymeForm_METTL_rev_cplx_x(583)
   0.747317 cplx_x(583) -> enzyme_METTL_rev  (cytosol)

4746. cplxForm_x(585)
   protein_Cre03.g180750 -> cplx_x(585)  (cytosol)

4747. enzymeForm_MS_cplx_x(585)
   0.857871 cplx_x(585) -> enzyme_MS  (cytosol)

4748. enzymeForm_MS_rev_cplx_x(585)
   0.857871 cplx_x(585) -> enzyme_MS_rev  (cytosol)

4749. cplxForm_x(586)
   protein_Cre03.g205900 -> cplx_x(586)  (cytosol)

4750. enzymeForm_AMCL_cplx_x(586)
   1.46123 cplx_x(586) -> enzyme_AMCL  (cytosol)

4751. enzymeForm_AMCL_rev_cplx_x(586)
   1.46123 cplx_x(586) -> enzyme_AMCL_rev  (cytosol)

4752. cplxForm_x(587)
   protein_Cre12.g558450 -> cplx_x(587)  (cytosol)

4753. enzymeForm_APAPT_cplx_x(587)
   1.70791 cplx_x(587) -> enzyme_APAPT  (cytosol)

4754. enzymeForm_APAPT_rev_cplx_x(587)
   1.70791 cplx_x(587) -> enzyme_APAPT_rev  (cytosol)

4755. enzymeForm_APAPTm_cplx_x(587)
   1.70791 cplx_x(587) -> enzyme_APAPTm  (cytosol)

4756. enzymeForm_APAPTm_rev_cplx_x(587)
   1.70791 cplx_x(587) -> enzyme_APAPTm_rev  (cytosol)

4757. cplxForm_x(588)
   protein_Cre03.g162550 -> cplx_x(588)  (cytosol)

4758. enzymeForm_MTAN_cplx_x(588)
   2.2407 cplx_x(588) -> enzyme_MTAN  (cytosol)

4759. enzymeForm_MTAN_rev_cplx_x(588)
   2.2407 cplx_x(588) -> enzyme_MTAN_rev  (cytosol)

4760. cplxForm_x(589)
   protein_Cre12.g516550 -> cplx_x(589)  (cytosol)

4761. enzymeForm_BDMT_cplx_x(589)
   1.48427 cplx_x(589) -> enzyme_BDMT  (cytosol)

4762. enzymeForm_BDMT_rev_cplx_x(589)
   1.48427 cplx_x(589) -> enzyme_BDMT_rev  (cytosol)

4763. cplxForm_x(593)x(594)x(592)x(591)
   protein_Cre08.g368450 + protein_Cre09.g387245 + protein_Cre12.g523300 + protein_Cre14.g614100 -> cplx_x(593)x(594)x(592)x(591)  (cytosol)

4764. enzymeForm_DOLASNT_cplx_x(593)x(594)x(592)x(591)
   0.41686 cplx_x(593)x(594)x(592)x(591) -> enzyme_DOLASNT  (cytosol)

4765. enzymeForm_DOLASNT_rev_cplx_x(593)x(594)x(592)x(591)
   0.41686 cplx_x(593)x(594)x(592)x(591) -> enzyme_DOLASNT_rev  (cytosol)

4766. cplxForm_x(593)x(594)x(590)x(591)
   protein_Cre07.g330100 + protein_Cre08.g368450 + protein_Cre12.g523300 + protein_Cre14.g614100 -> cplx_x(593)x(594)x(590)x(591)  (cytosol)

4767. enzymeForm_DOLASNT_cplx_x(593)x(594)x(590)x(591)
   0.419152 cplx_x(593)x(594)x(590)x(591) -> enzyme_DOLASNT  (cytosol)

4768. enzymeForm_DOLASNT_rev_cplx_x(593)x(594)x(590)x(591)
   0.419152 cplx_x(593)x(594)x(590)x(591) -> enzyme_DOLASNT_rev  (cytosol)

4769. cplxForm_x(595)
   protein_Cre06.g295250 -> cplx_x(595)  (cytosol)

4770. enzymeForm_DOLDPP_cplx_x(595)
   1.82364 cplx_x(595) -> enzyme_DOLDPP  (cytosol)

4771. enzymeForm_DOLDPP_rev_cplx_x(595)
   1.82364 cplx_x(595) -> enzyme_DOLDPP_rev  (cytosol)

4772. cplxForm_x(596)
   protein_Cre16.g690150 -> cplx_x(596)  (cytosol)

4773. enzymeForm_DOLPGT1_cplx_x(596)
   1.08458 cplx_x(596) -> enzyme_DOLPGT1  (cytosol)

4774. enzymeForm_DOLPGT1_rev_cplx_x(596)
   1.08458 cplx_x(596) -> enzyme_DOLPGT1_rev  (cytosol)

4775. cplxForm_x(597)
   protein_Cre09.g414250 -> cplx_x(597)  (cytosol)

4776. enzymeForm_DOLPGT2_cplx_x(597)
   1.06297 cplx_x(597) -> enzyme_DOLPGT2  (cytosol)

4777. enzymeForm_DOLPGT2_rev_cplx_x(597)
   1.06297 cplx_x(597) -> enzyme_DOLPGT2_rev  (cytosol)

4778. cplxForm_x(598)
   protein_Cre03.g150950 -> cplx_x(598)  (cytosol)

4779. enzymeForm_DOLPMT_cplx_x(598)
   2.03293 cplx_x(598) -> enzyme_DOLPMT  (cytosol)

4780. enzymeForm_DOLPMT_rev_cplx_x(598)
   2.03293 cplx_x(598) -> enzyme_DOLPMT_rev  (cytosol)

4781. cplxForm_x(599)
   protein_Cre01.g058521 -> cplx_x(599)  (cytosol)

4782. enzymeForm_G12MT1_cplx_x(599)
   1.18463 cplx_x(599) -> enzyme_G12MT1  (cytosol)

4783. enzymeForm_G12MT1_rev_cplx_x(599)
   1.18463 cplx_x(599) -> enzyme_G12MT1_rev  (cytosol)

4784. enzymeForm_G12MT2_cplx_x(599)
   1.18463 cplx_x(599) -> enzyme_G12MT2  (cytosol)

4785. enzymeForm_G12MT2_rev_cplx_x(599)
   1.18463 cplx_x(599) -> enzyme_G12MT2_rev  (cytosol)

4786. cplxForm_x(600)
   protein_Cre02.g095147 -> cplx_x(600)  (cytosol)

4787. enzymeForm_G13MT_cplx_x(600)
   1.30141 cplx_x(600) -> enzyme_G13MT  (cytosol)

4788. enzymeForm_G13MT_rev_cplx_x(600)
   1.30141 cplx_x(600) -> enzyme_G13MT_rev  (cytosol)

4789. enzymeForm_G16MT_cplx_x(600)
   1.30141 cplx_x(600) -> enzyme_G16MT  (cytosol)

4790. enzymeForm_G16MT_rev_cplx_x(600)
   1.30141 cplx_x(600) -> enzyme_G16MT_rev  (cytosol)

4791. cplxForm_x(601)
   protein_Cre16.g663100 -> cplx_x(601)  (cytosol)

4792. enzymeForm_GLCNACPT_cplx_x(601)
   1.41641 cplx_x(601) -> enzyme_GLCNACPT  (cytosol)

4793. enzymeForm_GLCNACPT_rev_cplx_x(601)
   1.41641 cplx_x(601) -> enzyme_GLCNACPT_rev  (cytosol)

4794. cplxForm_x(602)
   protein_Cre13.g585850 -> cplx_x(602)  (cytosol)

4795. enzymeForm_GLCNACT_cplx_x(602)
   2.71166 cplx_x(602) -> enzyme_GLCNACT  (cytosol)

4796. enzymeForm_GLCNACT_rev_cplx_x(602)
   2.71166 cplx_x(602) -> enzyme_GLCNACT_rev  (cytosol)

4797. cplxForm_x(603)
   protein_Cre16.g669950 -> cplx_x(603)  (cytosol)

4798. enzymeForm_GLCNACT_cplx_x(603)
   2.21734 cplx_x(603) -> enzyme_GLCNACT  (cytosol)

4799. enzymeForm_GLCNACT_rev_cplx_x(603)
   2.21734 cplx_x(603) -> enzyme_GLCNACT_rev  (cytosol)

4800. cplxForm_x(604)
   protein_Cre13.g579734 -> cplx_x(604)  (cytosol)

4801. enzymeForm_MG1A_cplx_x(604)
   0.779533 cplx_x(604) -> enzyme_MG1A  (cytosol)

4802. enzymeForm_MG1A_rev_cplx_x(604)
   0.779533 cplx_x(604) -> enzyme_MG1A_rev  (cytosol)

4803. enzymeForm_MG1B_cplx_x(604)
   0.779533 cplx_x(604) -> enzyme_MG1B  (cytosol)

4804. enzymeForm_MG1B_rev_cplx_x(604)
   0.779533 cplx_x(604) -> enzyme_MG1B_rev  (cytosol)

4805. cplxForm_x(605)
   protein_Cre03.g190500 -> cplx_x(605)  (cytosol)

4806. enzymeForm_MG2A_cplx_x(605)
   0.767287 cplx_x(605) -> enzyme_MG2A  (cytosol)

4807. enzymeForm_MG2A_rev_cplx_x(605)
   0.767287 cplx_x(605) -> enzyme_MG2A_rev  (cytosol)

4808. enzymeForm_MG2B_cplx_x(605)
   0.767287 cplx_x(605) -> enzyme_MG2B  (cytosol)

4809. enzymeForm_MG2B_rev_cplx_x(605)
   0.767287 cplx_x(605) -> enzyme_MG2B_rev  (cytosol)

4810. enzymeForm_MG3A_cplx_x(605)
   0.767287 cplx_x(605) -> enzyme_MG3A  (cytosol)

4811. enzymeForm_MG3A_rev_cplx_x(605)
   0.767287 cplx_x(605) -> enzyme_MG3A_rev  (cytosol)

4812. enzymeForm_MG3B_cplx_x(605)
   0.767287 cplx_x(605) -> enzyme_MG3B  (cytosol)

4813. enzymeForm_MG3B_rev_cplx_x(605)
   0.767287 cplx_x(605) -> enzyme_MG3B_rev  (cytosol)

4814. cplxForm_x(606)
   protein_Cre10.g437950 -> cplx_x(606)  (cytosol)

4815. enzymeForm_MM2_cplx_x(606)
   0.581634 cplx_x(606) -> enzyme_MM2  (cytosol)

4816. enzymeForm_MM2_rev_cplx_x(606)
   0.581634 cplx_x(606) -> enzyme_MM2_rev  (cytosol)

4817. cplxForm_x(607)
   protein_Cre16.g652850 -> cplx_x(607)  (cytosol)

4818. enzymeForm_UDPDOLPT_cplx_x(607)
   1.61103 cplx_x(607) -> enzyme_UDPDOLPT  (cytosol)

4819. enzymeForm_UDPDOLPT_rev_cplx_x(607)
   1.61103 cplx_x(607) -> enzyme_UDPDOLPT_rev  (cytosol)

4820. cplxForm_x(608)
   protein_Cre14.g626950 -> cplx_x(608)  (cytosol)

4821. enzymeForm_ANNA_cplx_x(608)
   1.44949 cplx_x(608) -> enzyme_ANNA  (cytosol)

4822. enzymeForm_ANNA_rev_cplx_x(608)
   1.44949 cplx_x(608) -> enzyme_ANNA_rev  (cytosol)

4823. enzymeForm_ANNAn_cplx_x(608)
   1.44949 cplx_x(608) -> enzyme_ANNAn  (cytosol)

4824. enzymeForm_ANNAn_rev_cplx_x(608)
   1.44949 cplx_x(608) -> enzyme_ANNAn_rev  (cytosol)

4825. enzymeForm_ANNAT_cplx_x(608)
   1.44949 cplx_x(608) -> enzyme_ANNAT  (cytosol)

4826. enzymeForm_ANNAT_rev_cplx_x(608)
   1.44949 cplx_x(608) -> enzyme_ANNAT_rev  (cytosol)

4827. enzymeForm_ANNATn_cplx_x(608)
   1.44949 cplx_x(608) -> enzyme_ANNATn  (cytosol)

4828. enzymeForm_ANNATn_rev_cplx_x(608)
   1.44949 cplx_x(608) -> enzyme_ANNATn_rev  (cytosol)

4829. cplxForm_x(609)
   protein_Cre03.g188800 -> cplx_x(609)  (cytosol)

4830. enzymeForm_NAPT_cplx_x(609)
   1.14428 cplx_x(609) -> enzyme_NAPT  (cytosol)

4831. enzymeForm_NAPT_rev_cplx_x(609)
   1.14428 cplx_x(609) -> enzyme_NAPT_rev  (cytosol)

4832. cplxForm_x(610)
   protein_Cre01.g054500 -> cplx_x(610)  (cytosol)

4833. enzymeForm_NNOR_cplx_x(610)
   0.706821 cplx_x(610) -> enzyme_NNOR  (cytosol)

4834. enzymeForm_NNOR_rev_cplx_x(610)
   0.706821 cplx_x(610) -> enzyme_NNOR_rev  (cytosol)

4835. cplxForm_x(611)
   protein_Cre03.g180450 -> cplx_x(611)  (cytosol)

4836. enzymeForm_NRPH_cplx_x(611)
   1.01167 cplx_x(611) -> enzyme_NRPH  (cytosol)

4837. enzymeForm_NRPH_rev_cplx_x(611)
   1.01167 cplx_x(611) -> enzyme_NRPH_rev  (cytosol)

4838. enzymeForm_NARP_cplx_x(611)
   1.01167 cplx_x(611) -> enzyme_NARP  (cytosol)

4839. enzymeForm_NARP_rev_cplx_x(611)
   1.01167 cplx_x(611) -> enzyme_NARP_rev  (cytosol)

4840. cplxForm_x(612)
   protein_Cre03.g180550 -> cplx_x(612)  (cytosol)

4841. enzymeForm_NRPH_cplx_x(612)
   1.08501 cplx_x(612) -> enzyme_NRPH  (cytosol)

4842. enzymeForm_NRPH_rev_cplx_x(612)
   1.08501 cplx_x(612) -> enzyme_NRPH_rev  (cytosol)

4843. enzymeForm_NARP_cplx_x(612)
   1.08501 cplx_x(612) -> enzyme_NARP  (cytosol)

4844. enzymeForm_NARP_rev_cplx_x(612)
   1.08501 cplx_x(612) -> enzyme_NARP_rev  (cytosol)

4845. cplxForm_x(613)
   protein_Cre03.g180600 -> cplx_x(613)  (cytosol)

4846. enzymeForm_NRPH_cplx_x(613)
   0.948771 cplx_x(613) -> enzyme_NRPH  (cytosol)

4847. enzymeForm_NRPH_rev_cplx_x(613)
   0.948771 cplx_x(613) -> enzyme_NRPH_rev  (cytosol)

4848. enzymeForm_NARP_cplx_x(613)
   0.948771 cplx_x(613) -> enzyme_NARP  (cytosol)

4849. enzymeForm_NARP_rev_cplx_x(613)
   0.948771 cplx_x(613) -> enzyme_NARP_rev  (cytosol)

4850. cplxForm_x(616)
   protein_Cre12.g560600 -> cplx_x(616)  (cytosol)

4851. enzymeForm_AN2PT_cplx_x(616)
   0.527311 cplx_x(616) -> enzyme_AN2PT  (cytosol)

4852. enzymeForm_AN2PT_rev_cplx_x(616)
   0.527311 cplx_x(616) -> enzyme_AN2PT_rev  (cytosol)

4853. cplxForm_x(614)
   protein_Cre07.g322950 -> cplx_x(614)  (cytosol)

4854. enzymeForm_AN2PT_cplx_x(614)
   1.24706 cplx_x(614) -> enzyme_AN2PT  (cytosol)

4855. enzymeForm_AN2PT_rev_cplx_x(614)
   1.24706 cplx_x(614) -> enzyme_AN2PT_rev  (cytosol)

4856. cplxForm_x(615)
   protein_Cre10.g431650 -> cplx_x(615)  (cytosol)

4857. enzymeForm_AN2PT_cplx_x(615)
   1.04257 cplx_x(615) -> enzyme_AN2PT  (cytosol)

4858. enzymeForm_AN2PT_rev_cplx_x(615)
   1.04257 cplx_x(615) -> enzyme_AN2PT_rev  (cytosol)

4859. cplxForm_x(617)
   protein_Cre10.g435250 -> cplx_x(617)  (cytosol)

4860. enzymeForm_DNGAL_cplx_x(617)
   0.852736 cplx_x(617) -> enzyme_DNGAL  (cytosol)

4861. enzymeForm_DNGAL_rev_cplx_x(617)
   0.852736 cplx_x(617) -> enzyme_DNGAL_rev  (cytosol)

4862. enzymeForm_NADS1_cplx_x(617)
   0.852736 cplx_x(617) -> enzyme_NADS1  (cytosol)

4863. enzymeForm_NADS1_rev_cplx_x(617)
   0.852736 cplx_x(617) -> enzyme_NADS1_rev  (cytosol)

4864. cplxForm_x(625)
   protein_Cre16.g658075 -> cplx_x(625)  (cytosol)

4865. enzymeForm_DNNH_cplx_x(625)
   2.19407 cplx_x(625) -> enzyme_DNNH  (cytosol)

4866. enzymeForm_DNNH_rev_cplx_x(625)
   2.19407 cplx_x(625) -> enzyme_DNNH_rev  (cytosol)

4867. enzymeForm_ARDP_cplx_x(625)
   2.19407 cplx_x(625) -> enzyme_ARDP  (cytosol)

4868. enzymeForm_ARDP_rev_cplx_x(625)
   2.19407 cplx_x(625) -> enzyme_ARDP_rev  (cytosol)

4869. cplxForm_x(619)
   protein_Cre03.g189450 -> cplx_x(619)  (cytosol)

4870. enzymeForm_DNNH_cplx_x(619)
   2.55756 cplx_x(619) -> enzyme_DNNH  (cytosol)

4871. enzymeForm_DNNH_rev_cplx_x(619)
   2.55756 cplx_x(619) -> enzyme_DNNH_rev  (cytosol)

4872. enzymeForm_ARDP_cplx_x(619)
   2.55756 cplx_x(619) -> enzyme_ARDP  (cytosol)

4873. enzymeForm_ARDP_rev_cplx_x(619)
   2.55756 cplx_x(619) -> enzyme_ARDP_rev  (cytosol)

4874. cplxForm_x(620)
   protein_Cre03.g189500 -> cplx_x(620)  (cytosol)

4875. enzymeForm_DNNH_cplx_x(620)
   2.32333 cplx_x(620) -> enzyme_DNNH  (cytosol)

4876. enzymeForm_DNNH_rev_cplx_x(620)
   2.32333 cplx_x(620) -> enzyme_DNNH_rev  (cytosol)

4877. enzymeForm_ARDP_cplx_x(620)
   2.32333 cplx_x(620) -> enzyme_ARDP  (cytosol)

4878. enzymeForm_ARDP_rev_cplx_x(620)
   2.32333 cplx_x(620) -> enzyme_ARDP_rev  (cytosol)

4879. cplxForm_x(622)
   protein_Cre08.g367800 -> cplx_x(622)  (cytosol)

4880. enzymeForm_DNNH_cplx_x(622)
   1.7482 cplx_x(622) -> enzyme_DNNH  (cytosol)

4881. enzymeForm_DNNH_rev_cplx_x(622)
   1.7482 cplx_x(622) -> enzyme_DNNH_rev  (cytosol)

4882. enzymeForm_ARDP_cplx_x(622)
   1.7482 cplx_x(622) -> enzyme_ARDP  (cytosol)

4883. enzymeForm_ARDP_rev_cplx_x(622)
   1.7482 cplx_x(622) -> enzyme_ARDP_rev  (cytosol)

4884. cplxForm_x(621)
   protein_Cre06.g285200 -> cplx_x(621)  (cytosol)

4885. enzymeForm_DNNH_cplx_x(621)
   1.89536 cplx_x(621) -> enzyme_DNNH  (cytosol)

4886. enzymeForm_DNNH_rev_cplx_x(621)
   1.89536 cplx_x(621) -> enzyme_DNNH_rev  (cytosol)

4887. enzymeForm_ARDP_cplx_x(621)
   1.89536 cplx_x(621) -> enzyme_ARDP  (cytosol)

4888. enzymeForm_ARDP_rev_cplx_x(621)
   1.89536 cplx_x(621) -> enzyme_ARDP_rev  (cytosol)

4889. cplxForm_x(623)
   protein_Cre08.g373550 -> cplx_x(623)  (cytosol)

4890. enzymeForm_DNNH_cplx_x(623)
   0.783456 cplx_x(623) -> enzyme_DNNH  (cytosol)

4891. enzymeForm_DNNH_rev_cplx_x(623)
   0.783456 cplx_x(623) -> enzyme_DNNH_rev  (cytosol)

4892. enzymeForm_ARDP_cplx_x(623)
   0.783456 cplx_x(623) -> enzyme_ARDP  (cytosol)

4893. enzymeForm_ARDP_rev_cplx_x(623)
   0.783456 cplx_x(623) -> enzyme_ARDP_rev  (cytosol)

4894. cplxForm_x(618)
   protein_Cre02.g106500 -> cplx_x(618)  (cytosol)

4895. enzymeForm_DNNH_cplx_x(618)
   2.03057 cplx_x(618) -> enzyme_DNNH  (cytosol)

4896. enzymeForm_DNNH_rev_cplx_x(618)
   2.03057 cplx_x(618) -> enzyme_DNNH_rev  (cytosol)

4897. enzymeForm_ARDP_cplx_x(618)
   2.03057 cplx_x(618) -> enzyme_ARDP  (cytosol)

4898. enzymeForm_ARDP_rev_cplx_x(618)
   2.03057 cplx_x(618) -> enzyme_ARDP_rev  (cytosol)

4899. cplxForm_x(624)
   protein_Cre09.g396900 -> cplx_x(624)  (cytosol)

4900. enzymeForm_DNNH_cplx_x(624)
   1.32414 cplx_x(624) -> enzyme_DNNH  (cytosol)

4901. enzymeForm_DNNH_rev_cplx_x(624)
   1.32414 cplx_x(624) -> enzyme_DNNH_rev  (cytosol)

4902. enzymeForm_ARDP_cplx_x(624)
   1.32414 cplx_x(624) -> enzyme_ARDP  (cytosol)

4903. enzymeForm_ARDP_rev_cplx_x(624)
   1.32414 cplx_x(624) -> enzyme_ARDP_rev  (cytosol)

4904. cplxForm_x(627)
   protein_Cre10.g448500 -> cplx_x(627)  (cytosol)

4905. enzymeForm_NAAH_cplx_x(627)
   1.24869 cplx_x(627) -> enzyme_NAAH  (cytosol)

4906. enzymeForm_NAAH_rev_cplx_x(627)
   1.24869 cplx_x(627) -> enzyme_NAAH_rev  (cytosol)

4907. cplxForm_x(626)
   protein_Cre02.g081350 -> cplx_x(626)  (cytosol)

4908. enzymeForm_NAAH_cplx_x(626)
   0.792393 cplx_x(626) -> enzyme_NAAH  (cytosol)

4909. enzymeForm_NAAH_rev_cplx_x(626)
   0.792393 cplx_x(626) -> enzyme_NAAH_rev  (cytosol)

4910. cplxForm_x(628)
   protein_Cre06.g251450 -> cplx_x(628)  (cytosol)

4911. enzymeForm_QULNS_cplx_x(628)
   0.940327 cplx_x(628) -> enzyme_QULNS  (cytosol)

4912. enzymeForm_QULNS_rev_cplx_x(628)
   0.940327 cplx_x(628) -> enzyme_QULNS_rev  (cytosol)

4913. cplxForm_x(629)
   protein_Cre02.g141200 -> cplx_x(629)  (cytosol)

4914. enzymeForm_NNDPR_cplx_x(629)
   1.75011 cplx_x(629) -> enzyme_NNDPR  (cytosol)

4915. enzymeForm_NNDPR_rev_cplx_x(629)
   1.75011 cplx_x(629) -> enzyme_NNDPR_rev  (cytosol)

4916. cplxForm_x(630)
   protein_Cre02.g103350 -> cplx_x(630)  (cytosol)

4917. enzymeForm_AMID_cplx_x(630)
   0.951392 cplx_x(630) -> enzyme_AMID  (cytosol)

4918. enzymeForm_AMID_rev_cplx_x(630)
   0.951392 cplx_x(630) -> enzyme_AMID_rev  (cytosol)

4919. cplxForm_x(631)
   protein_Cre11.g467630 -> cplx_x(631)  (cytosol)

4920. enzymeForm_AMID_cplx_x(631)
   1.29568 cplx_x(631) -> enzyme_AMID  (cytosol)

4921. enzymeForm_AMID_rev_cplx_x(631)
   1.29568 cplx_x(631) -> enzyme_AMID_rev  (cytosol)

4922. cplxForm_x(634)x(635)
   protein_Cre10.g459000 + protein_Cre12.g552850 -> cplx_x(634)x(635)  (cytosol)

4923. enzymeForm_GLYS_cplx_x(634)x(635)
   0.824832 cplx_x(634)x(635) -> enzyme_GLYS  (cytosol)

4924. enzymeForm_GLYS_rev_cplx_x(634)x(635)
   0.824832 cplx_x(634)x(635) -> enzyme_GLYS_rev  (cytosol)

4925. enzymeForm_MTAM_nh4_cplx_x(634)x(635)
   0.824832 cplx_x(634)x(635) -> enzyme_MTAM_nh4  (cytosol)

4926. enzymeForm_MTAM_nh4_rev_cplx_x(634)x(635)
   0.824832 cplx_x(634)x(635) -> enzyme_MTAM_nh4_rev  (cytosol)

4927. enzymeForm_MTAM_cplx_x(634)x(635)
   0.824832 cplx_x(634)x(635) -> enzyme_MTAM  (cytosol)

4928. enzymeForm_MTAM_rev_cplx_x(634)x(635)
   0.824832 cplx_x(634)x(635) -> enzyme_MTAM_rev  (cytosol)

4929. cplxForm_x(634)x(633)
   protein_Cre03.g193750 + protein_Cre10.g459000 -> cplx_x(634)x(633)  (cytosol)

4930. enzymeForm_GLYS_cplx_x(634)x(633)
   0.896125 cplx_x(634)x(633) -> enzyme_GLYS  (cytosol)

4931. enzymeForm_GLYS_rev_cplx_x(634)x(633)
   0.896125 cplx_x(634)x(633) -> enzyme_GLYS_rev  (cytosol)

4932. enzymeForm_MTAM_nh4_cplx_x(634)x(633)
   0.896125 cplx_x(634)x(633) -> enzyme_MTAM_nh4  (cytosol)

4933. enzymeForm_MTAM_nh4_rev_cplx_x(634)x(633)
   0.896125 cplx_x(634)x(633) -> enzyme_MTAM_nh4_rev  (cytosol)

4934. enzymeForm_MTAM_cplx_x(634)x(633)
   0.896125 cplx_x(634)x(633) -> enzyme_MTAM  (cytosol)

4935. enzymeForm_MTAM_rev_cplx_x(634)x(633)
   0.896125 cplx_x(634)x(633) -> enzyme_MTAM_rev  (cytosol)

4936. cplxForm_x(636)
   protein_Cre09.g410950 -> cplx_x(636)  (cytosol)

4937. enzymeForm_NITR_cplx_x(636)
   0.784468 cplx_x(636) -> enzyme_NITR  (cytosol)

4938. enzymeForm_NITR_rev_cplx_x(636)
   0.784468 cplx_x(636) -> enzyme_NITR_rev  (cytosol)

4939. cplxForm_x(639)
   protein_Cre01.g000350 -> cplx_x(639)  (cytosol)

4940. enzymeForm_NODOx_cplx_x(639)
   1.44992 cplx_x(639) -> enzyme_NODOx  (cytosol)

4941. enzymeForm_NODOx_rev_cplx_x(639)
   1.44992 cplx_x(639) -> enzyme_NODOx_rev  (cytosol)

4942. enzymeForm_NODOy_cplx_x(639)
   1.44992 cplx_x(639) -> enzyme_NODOy  (cytosol)

4943. enzymeForm_NODOy_rev_cplx_x(639)
   1.44992 cplx_x(639) -> enzyme_NODOy_rev  (cytosol)

4944. cplxForm_x(640)
   protein_Cre08.g360050 -> cplx_x(640)  (cytosol)

4945. enzymeForm_URCBm_cplx_x(640)
   0.616826 cplx_x(640) -> enzyme_URCBm  (cytosol)

4946. enzymeForm_URCBm_rev_cplx_x(640)
   0.616826 cplx_x(640) -> enzyme_URCBm_rev  (cytosol)

4947. enzymeForm_URCB_cplx_x(640)
   0.616826 cplx_x(640) -> enzyme_URCB  (cytosol)

4948. enzymeForm_URCB_rev_cplx_x(640)
   0.616826 cplx_x(640) -> enzyme_URCB_rev  (cytosol)

4949. cplxForm_x(310)
   protein_Cre16.g666334 -> cplx_x(310)  (cytosol)

4950. enzymeForm_A2GALT1_cplx_x(310)
   0.655227 cplx_x(310) -> enzyme_A2GALT1  (cytosol)

4951. enzymeForm_A2GALT1_rev_cplx_x(310)
   0.655227 cplx_x(310) -> enzyme_A2GALT1_rev  (cytosol)

4952. enzymeForm_A2GALT2_cplx_x(310)
   0.655227 cplx_x(310) -> enzyme_A2GALT2  (cytosol)

4953. enzymeForm_A2GALT2_rev_cplx_x(310)
   0.655227 cplx_x(310) -> enzyme_A2GALT2_rev  (cytosol)

4954. enzymeForm_A2GALT3_cplx_x(310)
   0.655227 cplx_x(310) -> enzyme_A2GALT3  (cytosol)

4955. enzymeForm_A2GALT3_rev_cplx_x(310)
   0.655227 cplx_x(310) -> enzyme_A2GALT3_rev  (cytosol)

4956. enzymeForm_A2GALT4_cplx_x(310)
   0.655227 cplx_x(310) -> enzyme_A2GALT4  (cytosol)

4957. enzymeForm_A2GALT4_rev_cplx_x(310)
   0.655227 cplx_x(310) -> enzyme_A2GALT4_rev  (cytosol)

4958. enzymeForm_A2GALT5_cplx_x(310)
   0.655227 cplx_x(310) -> enzyme_A2GALT5  (cytosol)

4959. enzymeForm_A2GALT5_rev_cplx_x(310)
   0.655227 cplx_x(310) -> enzyme_A2GALT5_rev  (cytosol)

4960. enzymeForm_A2GALT6_cplx_x(310)
   0.655227 cplx_x(310) -> enzyme_A2GALT6  (cytosol)

4961. enzymeForm_A2GALT6_rev_cplx_x(310)
   0.655227 cplx_x(310) -> enzyme_A2GALT6_rev  (cytosol)

4962. enzymeForm_A3GALT1_cplx_x(310)
   0.655227 cplx_x(310) -> enzyme_A3GALT1  (cytosol)

4963. enzymeForm_A3GALT1_rev_cplx_x(310)
   0.655227 cplx_x(310) -> enzyme_A3GALT1_rev  (cytosol)

4964. enzymeForm_A3GALT2_cplx_x(310)
   0.655227 cplx_x(310) -> enzyme_A3GALT2  (cytosol)

4965. enzymeForm_A3GALT2_rev_cplx_x(310)
   0.655227 cplx_x(310) -> enzyme_A3GALT2_rev  (cytosol)

4966. enzymeForm_A3GALT3_cplx_x(310)
   0.655227 cplx_x(310) -> enzyme_A3GALT3  (cytosol)

4967. enzymeForm_A3GALT3_rev_cplx_x(310)
   0.655227 cplx_x(310) -> enzyme_A3GALT3_rev  (cytosol)

4968. enzymeForm_A3GALT4_cplx_x(310)
   0.655227 cplx_x(310) -> enzyme_A3GALT4  (cytosol)

4969. enzymeForm_A3GALT4_rev_cplx_x(310)
   0.655227 cplx_x(310) -> enzyme_A3GALT4_rev  (cytosol)

4970. enzymeForm_A3GALT5_cplx_x(310)
   0.655227 cplx_x(310) -> enzyme_A3GALT5  (cytosol)

4971. enzymeForm_A3GALT5_rev_cplx_x(310)
   0.655227 cplx_x(310) -> enzyme_A3GALT5_rev  (cytosol)

4972. enzymeForm_A4GALT_cplx_x(310)
   0.655227 cplx_x(310) -> enzyme_A4GALT  (cytosol)

4973. enzymeForm_A4GALT_rev_cplx_x(310)
   0.655227 cplx_x(310) -> enzyme_A4GALT_rev  (cytosol)

4974. cplxForm_x(641)
   protein_Cre01.g014650 -> cplx_x(641)  (cytosol)

4975. enzymeForm_PROAKGOX1_cplx_x(641)
   1.50995 cplx_x(641) -> enzyme_PROAKGOX1  (cytosol)

4976. enzymeForm_PROAKGOX1_rev_cplx_x(641)
   1.50995 cplx_x(641) -> enzyme_PROAKGOX1_rev  (cytosol)

4977. cplxForm_x(648)
   protein_Cre10.g443050 -> cplx_x(648)  (cytosol)

4978. enzymeForm_PROAKGOX1_cplx_x(648)
   1.54583 cplx_x(648) -> enzyme_PROAKGOX1  (cytosol)

4979. enzymeForm_PROAKGOX1_rev_cplx_x(648)
   1.54583 cplx_x(648) -> enzyme_PROAKGOX1_rev  (cytosol)

4980. cplxForm_x(649)
   protein_Cre10.g459900 -> cplx_x(649)  (cytosol)

4981. enzymeForm_PROAKGOX1_cplx_x(649)
   1.53173 cplx_x(649) -> enzyme_PROAKGOX1  (cytosol)

4982. enzymeForm_PROAKGOX1_rev_cplx_x(649)
   1.53173 cplx_x(649) -> enzyme_PROAKGOX1_rev  (cytosol)

4983. cplxForm_x(650)
   protein_Cre11.g481200 -> cplx_x(650)  (cytosol)

4984. enzymeForm_PROAKGOX1_cplx_x(650)
   1.4568 cplx_x(650) -> enzyme_PROAKGOX1  (cytosol)

4985. enzymeForm_PROAKGOX1_rev_cplx_x(650)
   1.4568 cplx_x(650) -> enzyme_PROAKGOX1_rev  (cytosol)

4986. cplxForm_x(642)
   protein_Cre02.g084450 -> cplx_x(642)  (cytosol)

4987. enzymeForm_PROAKGOX1_cplx_x(642)
   1.49077 cplx_x(642) -> enzyme_PROAKGOX1  (cytosol)

4988. enzymeForm_PROAKGOX1_rev_cplx_x(642)
   1.49077 cplx_x(642) -> enzyme_PROAKGOX1_rev  (cytosol)

4989. cplxForm_x(643)
   protein_Cre03.g160200 -> cplx_x(643)  (cytosol)

4990. enzymeForm_PROAKGOX1_cplx_x(643)
   1.78144 cplx_x(643) -> enzyme_PROAKGOX1  (cytosol)

4991. enzymeForm_PROAKGOX1_rev_cplx_x(643)
   1.78144 cplx_x(643) -> enzyme_PROAKGOX1_rev  (cytosol)

4992. cplxForm_x(644)
   protein_Cre04.g217931 -> cplx_x(644)  (cytosol)

4993. enzymeForm_PROAKGOX1_cplx_x(644)
   1.55824 cplx_x(644) -> enzyme_PROAKGOX1  (cytosol)

4994. enzymeForm_PROAKGOX1_rev_cplx_x(644)
   1.55824 cplx_x(644) -> enzyme_PROAKGOX1_rev  (cytosol)

4995. cplxForm_x(645)
   protein_Cre05.g244700 -> cplx_x(645)  (cytosol)

4996. enzymeForm_PROAKGOX1_cplx_x(645)
   2.00508 cplx_x(645) -> enzyme_PROAKGOX1  (cytosol)

4997. enzymeForm_PROAKGOX1_rev_cplx_x(645)
   2.00508 cplx_x(645) -> enzyme_PROAKGOX1_rev  (cytosol)

4998. cplxForm_x(646)
   protein_Cre08.g369300 -> cplx_x(646)  (cytosol)

4999. enzymeForm_PROAKGOX1_cplx_x(646)
   1.66013 cplx_x(646) -> enzyme_PROAKGOX1  (cytosol)

5000. enzymeForm_PROAKGOX1_rev_cplx_x(646)
   1.66013 cplx_x(646) -> enzyme_PROAKGOX1_rev  (cytosol)

5001. cplxForm_x(647)
   protein_Cre10.g428500 -> cplx_x(647)  (cytosol)

5002. enzymeForm_PROAKGOX1_cplx_x(647)
   1.44909 cplx_x(647) -> enzyme_PROAKGOX1  (cytosol)

5003. enzymeForm_PROAKGOX1_rev_cplx_x(647)
   1.44909 cplx_x(647) -> enzyme_PROAKGOX1_rev  (cytosol)

5004. cplxForm_x(651)
   protein_Cre12.g550700 -> cplx_x(651)  (cytosol)

5005. enzymeForm_FPGFTm_cplx_x(651)
   1.83275 cplx_x(651) -> enzyme_FPGFTm  (cytosol)